Generic genome-scale metabolic model of Homo sapiens (QuantitativeBiology/ai-hackathon-humangem): Glycosphingolipid metabolism
Organism: Homo sapiens
25 reactions and 60 genes.

1. D-Glucosyl-N-acylsphingosine glucohydrolase (MAR00787), EC 3.2.1.45
   glucosylceramide pool + H2O => ceramide pool + glucose  (lysosome)
   Genes: GBA1 or SAPCD1
   Rhea 13269; KEGG R01498

2. 3beta-Hydroxyandrost-5-en-17-one 3-sulfate sulfohydrolase (MAR00794), EC 3.1.6.2
   dehydroepiandrosterone sulfate + H2O => dehydroepiandrosterone + H+ + sulfate  (cytosol)
   Genes: STS
   Rhea 19873; KEGG R03404; MetaNetX MNXR104605

3. Sphingomyelin cholinephosphohydrolase (MAR00797), EC 3.1.4.12
   H2O + SM pool => ceramide pool + H+ + phosphocholine  (lysosome)
   Genes: SMPD3 or SMPD2 or SMPD4 or SMPD1 or ENPP7
   Rhea 19253; KEGG R02541

4. beta-N-acetylhexosaminidase (globoside) (MAR00808), EC 3.2.1.52
   globoside + H2O => globotriaosylceramide + N-acetylgalactosamine  (lysosome)
   Genes: HEXB or HEXD or HEXA
   KEGG R05963

5. alpha-galactosidase (globotriaosylceramide) (MAR00804), EC 3.2.1.22
   globotriaosylceramide + H2O => galactose + LacCer pool  (lysosome)
   Genes: GLA and PSAP
   Evidence: PMID 8804427, 10838196
   Rhea 21112; KEGG R05961

6. beta-galactosidase (GM1) (MAR00832), EC 3.2.1.23
   GM1 + H2O => galactose + GM2  (lysosome)
   Genes: LCT and GLB1L and GLB1 and TMPPE
   KEGG R06010

7. GM2 ganglioside activator (GM2) (MAR00835)
   GM2 + GM2A => GM2A-GM2  (lysosome)
   Genes: GM2A

8. beta-N-acetylhexosaminidase (GM2A-GM2) (MAR00836), EC 3.2.1.52
   GM2A-GM2 + H2O => GM2A + GM3 + N-acetylgalactosamine  (lysosome)
   Genes: HEXB or HEXD or HEXA

9. exo-alpha-sialidase (GM3) (MAR00826), EC 3.2.1.18
   GM3 + H2O => LacCer pool + N-acetylneuraminate  (lysosome)
   Genes: NEU2 or NEU3 or NEU4 or NEU1
   Rhea 47901, 47900; KEGG R05999

10. Acylneuraminyl hydrolase (MAR00834), EC 3.2.1.18
   H2O + GM4 => D-galactosyl-N-acylsphingosine + H+ + N-acetylneuraminate  (lysosome)
   Genes: NEU2 or NEU3 or NEU4 or NEU1
   KEGG R04018; MetaNetX MNXR148512

11. 3'-Phosphoadenylylsulfate:galactosylceramide 3'-sulfotransferase (MAR00792), EC 2.8.2.11
   D-galactosyl-N-acylsphingosine + PAPS => H+ + PAP + sulfatide  (lysosome)
   Genes: GAL3ST1
   Rhea 20613; KEGG R04017; MetaNetX MNXR148510

12. Sulfatide sulfohydrolase (MAR00790), EC 3.1.6.8
   H2O + sulfatide => D-galactosyl-N-acylsphingosine + H+ + sulfate  (lysosome)
   Genes: ARSD or ARSA or ARSL
   Rhea 21300; KEGG R04856; MetaNetX MNXR149007

13. galactosylceramidase (D-galactosyl-N-acylsphingosine) (MAR00793), EC 3.2.1.46
   D-galactosyl-N-acylsphingosine + H2O => ceramide pool + glucose  (lysosome)
   Genes: GALC

14. galactosylceramidase (psychosine) (MAR00914), EC 3.2.1.46
   H2O + psychosine => galactose + sphingosine  (lysosome)
   Genes: GALC
   Evidence: PMID 8281145
   MetaNetX MNXR206562

15. 3'-Phosphoadenylylsulfate:galactosylsphingosine sulfotransferase (MAR00915), EC 2.8.2.11
   PAPS + psychosine <=> H+ + PAP + psychosine sulfate  (cytosol)
   Genes: GAL3ST1
   Evidence: PMID 1330860, 1330860, 1330860, 1330860
   Rhea 14137; KEGG R03700; MetaNetX MNXR188792

16. UDP-alpha-D-galactose:N-acylsphingosine D-galactosyltransferase (MAR00919), EC 2.4.1.47
   ceramide pool + UDP-galactose => D-galactosyl-N-acylsphingosine + H+ + UDP  (cytosol)
   Genes: UGT8
   Evidence: PMID 9125199, 423891, 423891, 423891, 9125199, 9125199
   Rhea 13093; KEGG R01500; MetaNetX MNXR103717

17. D-galactosyl-N-acylsphingosine to digalactosylceramide conversion (MAR00924), EC 2.4.1.-
   D-galactosyl-N-acylsphingosine + UDP-galactose => digalactosylceramide + H+ + UDP  (cytosol)
   Genes: GLT8D1 or B4GALT7 or B4GALT1 or B4GALT2 or A4GNT or B4GALT6 or GLT8D2 or B4GALT4 or GCNT7 or GBGT1 or B4GALT5 or B4GALT3 or B3GALT2 or B4GALNT2 or MGAT5B or B3GALT1 or B3GALT5 or B3GLCT or POFUT4 or GLT6D1 or B3GNT9 or ALG1L2
   Evidence: PMID 7930586, 7930586, 7930586
   Rhea 60060; KEGG R04016; MetaNetX MNXR96196

18. UDP-alpha-D-galactose:N-acylsphingosine D-galactosyltransferase (MAR00920), EC 2.4.1.47
   ceramide pool + UDP-galactose => D-galactosyl-N-acylsphingosine + H+ + UDP  (Golgi apparatus)
   Genes: UGT8
   Evidence: PMID 9125199, 423891, 423891, 423891, 9125199, 9125199
   Rhea 13093; KEGG R01500; MetaNetX MNXR103717

19. D-galactosyl-N-acylsphingosine to digalactosylceramide conversion (MAR00925), EC 2.4.1.-
   D-galactosyl-N-acylsphingosine + UDP-galactose => digalactosylceramide + H+ + UDP  (Golgi apparatus)
   Genes: GLT8D1 or B4GALT7 or POMGNT1 or B4GALT1 or GALNT7 or B4GALT2 or A4GNT or B4GALT6 or PIGZ or GLT8D2 or B4GALT4 or GCNT7 or GBGT1 or B3GNT7 or B4GALT5 or B4GALT3 or B3GALT2 or STT3B or B4GALNT2 or B3GALT1 or POFUT3 or B4GALNT4 or B3GALT5 or FUT4 or POFUT4 or GLT6D1 or B3GNT9 or ALG1L2
   Evidence: PMID 7930586, 7930586, 7930586
   Rhea 60060; KEGG R04016; MetaNetX MNXR189965

20. UDP-alpha-D-galactose:N-acylsphingosine D-galactosyltransferase (MAR00921), EC 2.4.1.47
   ceramide pool + UDP-galactose => D-galactosyl-N-acylsphingosine + H+ + UDP  (endoplasmic reticulum)
   Genes: UGT8
   Evidence: PMID 9125199, 423891, 423891, 423891, 9125199, 9125199
   Rhea 13093; KEGG R01500; MetaNetX MNXR103717

21. glucosylceramide pool to LacCer pool conversion (MAR00926), EC 2.4.1.-
   glucosylceramide pool + UDP-galactose => H+ + LacCer pool + UDP  (cytosol)
   Genes: GLT8D1 or B4GALT7 or B4GALT1 or B4GALT2 or A4GNT or B4GALT6 or GLT8D2 or B4GALT4 or GCNT7 or GBGT1 or B4GALT5 or B4GALT3 or B3GALT2 or B4GALNT2 or B3GALT1 or FUT9 or B3GNT3 or B4GALNT4 or B3GALT5 or FUT4 or POFUT4 or GLT6D1 or B3GNT9 or ALG1L2
   Evidence: PMID 11172001, 11172001, 11172001
   Rhea 31495; KEGG R03354; MetaNetX MNXR103718

22. N-Acylsphingosine Galactosyltransferase (MAR03248), EC 2.4.1.47
   ceramide pool + UDP-galactose => D-galactosyl-N-acylsphingosine + H+ + UDP  (extracellular)
   Evidence: PMID 423891, 9125199
   MetaNetX MNXR103717

23. N-Acylsphingosine Galactosyltransferase (MAR03249), EC 2.4.1.47
   ceramide pool + UDP-galactose => D-galactosyl-N-acylsphingosine + H+ + UDP  (nucleus)
   Evidence: PMID 423891, 9125199
   MetaNetX MNXR103717

24. Galactosylceramide Sulfotransferase (MAR03251), EC 2.8.2.11
   PAPS + psychosine => H+ + PAP + psychosine sulfate  (Golgi apparatus)
   Genes: GAL3ST1
   Evidence: PMID 1330860
   Rhea 14137; KEGG R03700; MetaNetX MNXR188792

25. Galactosylceramide Sulfotransferase (MAR03253), EC 2.8.2.11
   LacCer pool + PAPS => lactosylceramide sulfate + PAP  (Golgi apparatus)
   Genes: GAL3ST1
   Evidence: PMID 1330860
   MetaNetX MNXR103722